Path2Models BMID000000141757: Nicotinate and nicotinamide metabolism
Organism: Lactobacillus salivarius (strain UCC118)
16 reactions and 13 genes.
The model assigns no subsystems; reactions are grouped by the KEGG pathway of their KEGG reaction, so a group may be only a fragment of its pathway. Arrows are two-way because the pipeline did not curate directions.

- H(+) + hydrogen peroxide + Iminoaspartate <-> dioxygen + L-aspartate(1-) in the intracellular. L-aspartate:oxygen oxidoreductase (EC 1.4.3.16), encoded by MetaCyc_GJDJ_1413_MONOMER. KEGG R00481.
- Iminoaspartate + glycerone phosphate <-> 2 H2O + quinolinate(2-) + phosphate in the intracellular. glycerone phosphate:iminosuccinate alkyltransferase (cyclizing) (EC 2.5.1.72), no gene assigned. KEGG R04292.
- 2 H(+) + 5-phosphoribosyl diphosphate + quinolinate(2-) <-> diphosphate(3-) + CO(2) + nicotinate beta-D-ribonucleotide in the intracellular. Nicotinate-nucleotide:pyrophosphate phosphoribosyltransferase (carboxylating) (EC 2.4.2.19), no gene assigned. KEGG R03348.
- H(+) + nicotinate beta-D-ribonucleotide + ATP <-> diphosphate(3-) + deamido-NAD(2-) in the intracellular. ATP:nicotinamide-nucleotide adenylyltransferase (EC 2.7.7.1, 2.7.7.18), encoded by LSL_0502 or MetaCyc_GJDJ_569_MONOMER. KEGG R03005.
- H(+) + diphosphate(3-) + AMP + NAD(+) <-> NH4(+) + ATP + deamido-NAD(2-) in the intracellular. deamido-NAD+:ammonia ligase (AMP-forming) (EC 6.3.1.5, 6.3.5.1), encoded by LSL_1260 or MetaCyc_GJDJ_1342_MONOMER. KEGG R00189.
- H2O + ATP + deamido-NAD(2-) + L-glutamine zwitterion <-> H(+) + diphosphate(3-) + AMP + NAD(+) + L-glutamate in the intracellular. Deamido-NAD+:L-glutamine amido-ligase (AMP-forming) (EC 6.3.1.5, 6.3.5.1), encoded by LSL_1260 or MetaCyc_GJDJ_1342_MONOMER. KEGG R00257.
- H(+) + ATP + beta-nicotinamide D-ribonucleotide <-> diphosphate(3-) + NAD(+) in the intracellular. ATP:nicotinamide-nucleotide adenylyltransferase (EC 2.7.7.1, 2.7.7.18), encoded by LSL_0502. KEGG R00137.
- H(+) + NADP(+) + ADP <-> ATP + NAD(+) in the intracellular. ATP:NAD+ 2'-phosphotransferase (EC 2.7.1.23), encoded by LSL_1304 or MetaCyc_GJDJ_1392_MONOMER. KEGG R00104.
- NADPH + NAD(+) <-> NADH(2-) + NADP(+) in the intracellular. NADPH:NAD+ oxidoreductase (EC 1.6.1.1, 1.6.1.2), encoded by LSL_1304. KEGG R00112.
- H2O + NAD(+) <-> H(+) + nicotinamide + ADP-D-ribose in the intracellular. NAD nucleosidase, mitochondrial (EC 3.2.2.5, 3.2.2.6, 3.5.1.-), no gene assigned. KEGG R00102.
- H(+) + nicotinamide + beta-D-ribose <-> beta-nicotinamide D-riboside + H2O in the intracellular. N-ribosylnicotinamide ribohydrolase (EC 3.2.2.1, 3.2.2.3), encoded by LSL_0819 or LSL_1528. KEGG R01273.
- H2O + nicotinamide <-> NH4(+) + nicotinate in the intracellular. Nicotinamide amidohydrolase (EC 3.5.1.19), encoded by MetaCyc_GJDJ_1432_MONOMER. KEGG R01268.
- H(+) + nicotinate + 5-phosphoribosyl diphosphate <-> diphosphate(3-) + nicotinate beta-D-ribonucleotide in the intracellular. Nicotinate D-ribonucleotide:diphosphate phosphoribosyltransferase (EC 2.4.2.11), encoded by LSL_1261 or LSL_1987 or MetaCyc_GJDJ_1343_MONOMER. KEGG R01724.
- H2O + beta-nicotinamide D-ribonucleotide <-> NH4(+) + nicotinate beta-D-ribonucleotide in the intracellular. Nicotinamide-D-ribonucleotide amidohydrolase (EC 3.5.1.42), no gene assigned. KEGG R02322.
- H2O + beta-nicotinamide D-ribonucleotide <-> H(+) + nicotinamide + D-ribose 5-phosphate in the intracellular. Nicotinamide D-ribonucleotide phosphoribohydrolase (EC 3.2.2.14), no gene assigned. KEGG R01270.
- H2O + NAD(+) <-> 2 H(+) + AMP + beta-nicotinamide D-ribonucleotide in the intracellular. NAD+ phosphohydrolase (EC 3.6.1.22, 3.6.1.9, 6.5.1.2), no gene assigned. KEGG R00103.

Genes: LSL_0502, MetaCyc_GJDJ_569_MONOMER, LSL_1260, MetaCyc_GJDJ_1342_MONOMER, LSL_1261, LSL_1987, MetaCyc_GJDJ_1343_MONOMER, LSL_0819, LSL_1528, LSL_1304, MetaCyc_GJDJ_1392_MONOMER, MetaCyc_GJDJ_1413_MONOMER, MetaCyc_GJDJ_1432_MONOMER